Pathway: Benzoate degradation - Brucella suis bv. 2 Bs143CITA
KEGG pathway bsui00362
Organism: Brucella suis bv. 2 Bs143CITA (Prokaryotes > Bacteria > Alphaproteobacteria > Brucella)
Derived from the reference map by orthology, which does not show that the pathway is active here.
Class: Metabolism > Xenobiotics biodegradation and metabolism

## Reactions
  Cyclohexane-1-carboxylate => trans-4-Hydroxycyclohexanecarboxylate. Cyclohexane-1-carboxylate + 2 Reduced ferredoxin + Oxygen + 2 H+ <=> trans-4-Hydroxycyclohexanecarboxylate + 2 Oxidized ferredoxin + H2O (R13327, EC 1.14.15.40). Catalysed by 3-phenylpropionate/trans-cinnamate dioxygenase ferredoxin reductase component: BSSP1_II0670.
  Catechol => 2-Hydroxymuconate semialdehyde. Catechol + Oxygen <=> 2-Hydroxymuconate semialdehyde (R00816, EC 1.13.11.2). Catalysed by catechol 2,3-dioxygenase: BSSP1_I0860.
  3-Hydroxypimeloyl-CoA => 3-Oxopimeloyl-CoA. 3-Hydroxypimeloyl-CoA + NAD+ <=> 3-Oxopimeloyl-CoA + NADH + H+ (R05305, EC 1.1.1.35). Catalysed by 3-hydroxyacyl-CoA dehydrogenase / enoyl-CoA hydratase / 3-hydroxybutyryl-CoA epimerase: BSSP1_II0734.
  Glutaryl-CoA => Crotonoyl-CoA. Glutaryl-CoA + Electron-transferring flavoprotein <=> Crotonoyl-CoA + Reduced electron-transferring flavoprotein + CO2 (R02488, EC 1.3.8.6). Catalysed by glutaryl-CoA dehydrogenase: BSSP1_I0613.
  Crotonoyl-CoA => (S)-3-Hydroxybutanoyl-CoA. (S)-3-Hydroxybutanoyl-CoA <=> Crotonoyl-CoA + H2O (R03026, EC 4.2.1.17). Catalysed by enoyl-CoA hydratase: BSSP1_I1984, BSSP1_II0183, BSSP1_II1043; 3-hydroxyacyl-CoA dehydrogenase / enoyl-CoA hydratase / 3-hydroxybutyryl-CoA epimerase: BSSP1_II0734.
  (S)-3-Hydroxybutanoyl-CoA => Acetoacetyl-CoA. (S)-3-Hydroxybutanoyl-CoA + NADP+ <=> Acetoacetyl-CoA + NADPH + H+ (R01976, EC 1.1.1.157). Catalysed by 3-hydroxybutyryl-CoA dehydrogenase: hbd (BSSP1_I1770), BSSP1_II0184, BSSP1_II1042.
  Acetoacetyl-CoA => Acetyl-CoA. 2 Acetyl-CoA <=> CoA + Acetoacetyl-CoA (R00238, EC 2.3.1.9). Catalysed by acetyl-CoA C-acetyltransferase: phbA-2 (BSSP1_II0407), BSSP1_II0735, phbA-1 (BSSP1_II1212).
  3-Sulfocatechol => 2-Hydroxymuconate. 3-Sulfocatechol + Oxygen + H2O <=> 2-Hydroxymuconate + Sulfite (R07795, EC 1.13.11.2). Catalysed by catechol 2,3-dioxygenase: BSSP1_I0860.
